De Novo Triacylglycerol Biosynthesis TG(14:1(9Z)/16:0/22:6(4Z,7Z,10Z,13Z,16Z,19Z)) (SMP0020698, PW021573)

Organism: Homo sapiens
Category: Metabolic

Reactions and transport
1. NADH + Dihydroxyacetone phosphate + Hydrogen Ion => NAD + Glycerol 3-phosphate; enzyme: Glycerol-3-phosphate dehydrogenase [NAD(+)], cytoplasmic (GPD1)
2. Myristoleoyl-CoA + Glycerol 3-phosphate => Coenzyme A + LPA(14:1(9Z)/0:0); enzyme: Glycerol-3-phosphate acyltransferase 1, mitochondrial (GPAM)
3. Palmityl-CoA + LPA(14:1(9Z)/0:0) => Coenzyme A + PA(14:1(9Z)/16:0); enzyme: 1-acyl-sn-glycerol-3-phosphate acyltransferase alpha (AGPAT1)
4. Water + PA(14:1(9Z)/16:0) => Phosphate + DG(14:1(9Z)/16:0/0:0); enzyme: Phosphatidate phosphatase LPIN1 (LPIN1)
5. Docosahexaenoyl-CoA + DG(14:1(9Z)/16:0/0:0) => Coenzyme A + TG(14:1(9Z)/16:0/22:6(4Z,7Z,10Z,13Z,16Z,19Z)); enzyme: Diacylglycerol O-acyltransferase 1 (DGAT1)

Linked pathways
Glycolysis via Dihydroxyacetone phosphate

Proteins
Glycerol-3-phosphate acyltransferase 1, mitochondrial (GPAM, Q9HCL2); Glycerol-3-phosphate dehydrogenase [NAD(+)], cytoplasmic (GPD1, P21695); 1-acyl-sn-glycerol-3-phosphate acyltransferase alpha (AGPAT1, Q99943); Diacylglycerol O-acyltransferase 1 (DGAT1, O75907); Phosphatidate phosphatase LPIN1 (LPIN1, Q14693)

Metabolites
Coenzyme A; DG(14:1(9Z)/16:0/0:0); Dihydroxyacetone phosphate; Docosahexaenoyl-CoA; Glycerol 3-phosphate; Hydrogen Ion; LPA(14:1(9Z)/0:0); Myristoleoyl-CoA; NAD; NADH; PA(14:1(9Z)/16:0); Palmityl-CoA; Phosphate; TG(14:1(9Z)/16:0/22:6(4Z,7Z,10Z,13Z,16Z,19Z)); Water

Summary
A triglyceride (TG, triacylglycerol, TAG, or triacylglyceride) is an ester derived from glycerol and three fatty acids. Triglycerides are the main constituents of body fat in humans and other animals, as well as vegetable fat. They are also present in the blood to enable the bidirectional transference of adipose fat and blood glucose from the liver, and are a major component of human skin oils. (Wikipedia) De novo biosynthesis of triglycerides is also known as the phosphatidic acid pathway, and it is mainly associated with the liver and adipose tissue. All membrane-localized enzymes are coloured dark green in the image. First, dihydroxyacetone phosphate (or glycerone phosphate) from glycolysis is used by the cytosolic enzyme glycerol-3-phosphate dehydrogenase [NAD(+)] to synthesize sn-glycerol 3-phosphate. Second, the mitochondrial outer membrane enzyme glycerol-3-phosphate acyltransferase esterifies an acyl-group to the sn-1 position of sn-glycerol 3-phosphate to form 1-acyl-sn-glycerol 3-phosphate (lysophosphatidic acid or LPA). The next three steps are localized to the endoplasmic reticulum membrane. The enzyme 1-acyl-sn-glycerol-3-phosphate acyltransferase converts LPA into phosphatidic acid (1,2-diacyl-sn-glycerol 3-phosphate) by esterifying an acyl-group to the sn-2 position of the glycerol backbone. Next, magnesium-dependent phosphatidate phosphatase catalyzes the conversion of phosphatidic acid into diacylglycerol. Last, the enzyme diacylglycerol O-acyltransferase synthesizes triacylglycerol from diacylglycerol and a fatty acyl-CoA.

References
PMID 18238778, PMID 21873652, PMID 16214399, PMID 8944226, PMID 24549054, PMID 7772607, PMID 14702039, PMID 17974005